Reactions with no subsystem in an organism or community that the file does not name (part 2 of 3)
Subsystem of Psychrobacter_sp_A19_bc63_testmultiplegenomes (TheMEMOLab/SalmonMicrobialGenomeAtlas_SMGA), a genome-scale metabolic model of an organism or community that the file does not name. It holds 354 reactions and 269 genes.

- H2O + 2-Acyl-sn-glycero-3-phosphoglycerol (n-C16:0) <=> H+ + Hexadecanoate (n-C16:0) + Glycerophosphoglycerol in the cytosol. Lysophospholipase L2 2 acylglycerophosphoglycerol n C16 0 (EC 3.1.1.5), encoded by Psychrobacter_sp._A19_bc63__testmultiplegenomes.RAST.CDS.857 or Psychrobacter_sp._A19_bc63__testmultiplegenomes.RAST.CDS.2415.
- H2O + 2-Acyl-sn-glycero-3-phosphoglycerol (n-C16:1) <=> H+ + Hexadecenoate (n-C16:1) + Glycerophosphoglycerol in the cytosol. Lysophospholipase L2 2 acylglycerophosphoglycerol n C16 1 (EC 3.1.1.5), encoded by Psychrobacter_sp._A19_bc63__testmultiplegenomes.RAST.CDS.2415 or Psychrobacter_sp._A19_bc63__testmultiplegenomes.RAST.CDS.857.
- H2O + 2-Acyl-sn-glycero-3-phosphoglycerol (n-C18:0) <=> H+ + Octadecanoate (n-C18:0) + Glycerophosphoglycerol in the cytosol. Lysophospholipase L2 2 acylglycerophosphoglycerol n C18 0 (EC 3.1.1.5), encoded by Psychrobacter_sp._A19_bc63__testmultiplegenomes.RAST.CDS.857 or Psychrobacter_sp._A19_bc63__testmultiplegenomes.RAST.CDS.2415.
- H2O + 2-octadecanoyl-sn-glycerol 3-phosphate <=> 2 H+ + Glycerol 3-phosphate + Octadecanoate (n-C18:0) in the cytosol. Lysophospholipase L2 2 acylglycerophosphotidate n C18 0 (EC 3.1.1.5), encoded by Psychrobacter_sp._A19_bc63__testmultiplegenomes.RAST.CDS.2415 or Psychrobacter_sp._A19_bc63__testmultiplegenomes.RAST.CDS.857.
- Glycerol 3-phosphate + Menaquinone 8 => Dihydroxyacetone phosphate + Menaquinol 8 in the cytosol. glycerol 3 phosphate dehydrogenase menaquinone 8 (EC 1.1.99.5), encoded by Psychrobacter_sp._A19_bc63__testmultiplegenomes.RAST.CDS.3537 or Psychrobacter_sp._A19_bc63__testmultiplegenomes.RAST.CDS.3538.
- H2O + Dihydroxyacetone phosphate => Phosphate + Dihydroxyacetone in the cytosol. Glycerone phosphate phosphohydrolase (EC 3.1.3.1, 3.1.3.2), encoded by Psychrobacter_sp._A19_bc63__testmultiplegenomes.RAST.CDS.3397 or Psychrobacter_sp._A19_bc63__testmultiplegenomes.RAST.CDS.942.
- Fumarate + Menaquinol 8 <=> Succinate + Menaquinone 8 in the cytosol. fumarate reductase (EC 1.3.99.1), encoded by Psychrobacter_sp._A19_bc63__testmultiplegenomes.RAST.CDS.3688 and Psychrobacter_sp._A19_bc63__testmultiplegenomes.RAST.CDS.3687.
- dhor_S + Menaquinone 8 => Orotate + Menaquinol 8 in the cytosol. dihydroorotic acid menaquinone 8 (EC 1.3.3.1), encoded by Psychrobacter_sp._A19_bc63__testmultiplegenomes.RAST.CDS.2029.
- L-Lactate + Menaquinone 8 => Pyruvate + Menaquinol 8 in the cytosol. L Lactate dehydrogenase menaquinone (EC 1.1.2.3), encoded by Psychrobacter_sp._A19_bc63__testmultiplegenomes.RAST.CDS.2554 or Psychrobacter_sp._A19_bc63__testmultiplegenomes.RAST.CDS.1680 or Psychrobacter_sp._A19_bc63__testmultiplegenomes.RAST.CDS.1681.
- H+ + NADH + Menaquinone 8 => NAD+ + Menaquinol 8 in the cytosol. NADH dehydrogenase menaquinone 8 0 protons (EC 1.6.5.3), encoded by Psychrobacter_sp._A19_bc63__testmultiplegenomes.RAST.CDS.1719 or Psychrobacter_sp._A19_bc63__testmultiplegenomes.RAST.CDS.1718.
- Fumarate + 2-Demethylmenaquinol 8 <=> Succinate + 2-Demethylmenaquinone 8 in the cytosol. fumarate reductase (EC 1.3.99.1), encoded by Psychrobacter_sp._A19_bc63__testmultiplegenomes.RAST.CDS.3687 and Psychrobacter_sp._A19_bc63__testmultiplegenomes.RAST.CDS.3688.
- H+ + NADH + 2-Demethylmenaquinone 8 => NAD+ + 2-Demethylmenaquinol 8 in the cytosol. quinone reductase (EC 1.6.5.2, 1.6.5.3), encoded by Psychrobacter_sp._A19_bc63__testmultiplegenomes.RAST.CDS.1719 or Psychrobacter_sp._A19_bc63__testmultiplegenomes.RAST.CDS.1718.
- S-Adenosyl-L-methionine + 2-Demethylmenaquinone 8 => H+ + S-Adenosyl-L-homocysteine + Menaquinone 8 in the cytosol. S adenosylmethione 2 demethylmenaquinone methyltransferase, encoded by unknown gene.
- H2O + Glycerophosphoserine <=> H+ + L-Serine + Glycerol 3-phosphate in the cytosol. Glycerophosphodiester phosphodiesterase Glycerophosphoserine (EC 3.1.4.46), encoded by Psychrobacter_sp._A19_bc63__testmultiplegenomes.RAST.CDS.1415 or Psychrobacter_sp._A19_bc63__testmultiplegenomes.RAST.CDS.2229.
- H2O + 1-tetradecanoyl-sn-glycerol 3-phosphate <=> H+ + Glycerol 3-phosphate + Tetradecanoate (n-C14:0) in the cytosol. Lysophospholipase L1 2 acylglycerophosphotidate n C14 0 periplasm (EC 3.1.1.5), encoded by Psychrobacter_sp._A19_bc63__testmultiplegenomes.RAST.CDS.857 or Psychrobacter_sp._A19_bc63__testmultiplegenomes.RAST.CDS.2415.
- H2O + 1-octadec-11-enoyl-sn-glycerol 3-phosphate <=> 2 H+ + Glycerol 3-phosphate + Octadecenoate (n-C18:1) in the cytosol. Lysophospholipase L1 2 acylglycerophosphotidate n C18 1 periplasm (EC 3.1.1.5), encoded by Psychrobacter_sp._A19_bc63__testmultiplegenomes.RAST.CDS.857 or Psychrobacter_sp._A19_bc63__testmultiplegenomes.RAST.CDS.2415.
- H2O + 2-tetradecanoyl-sn-glycerol 3-phosphate <=> 2 H+ + Glycerol 3-phosphate + Tetradecanoate (n-C14:0) in the cytosol. Lysophospholipase L2 2 acylglycerophosphotidate n C14 0 (EC 3.1.1.5), encoded by Psychrobacter_sp._A19_bc63__testmultiplegenomes.RAST.CDS.857 or Psychrobacter_sp._A19_bc63__testmultiplegenomes.RAST.CDS.2415.
- H2O + 2-hexadecanoyl-sn-glycerol 3-phosphate <=> 2 H+ + Glycerol 3-phosphate + Hexadecanoate (n-C16:0) in the cytosol. Lysophospholipase L2 2 acylglycerophosphotidate n C16 0 (EC 3.1.1.5), encoded by Psychrobacter_sp._A19_bc63__testmultiplegenomes.RAST.CDS.857 or Psychrobacter_sp._A19_bc63__testmultiplegenomes.RAST.CDS.2415.
- H2O + 2-hexadec-9-enoyl-sn-glycerol 3-phosphate <=> 2 H+ + Glycerol 3-phosphate + Hexadecenoate (n-C16:1) in the cytosol. Lysophospholipase L2 2 acylglycerophosphotidate n C16 1 (EC 3.1.1.5), encoded by Psychrobacter_sp._A19_bc63__testmultiplegenomes.RAST.CDS.2415 or Psychrobacter_sp._A19_bc63__testmultiplegenomes.RAST.CDS.857.
- H2O + 2-octadec-11-enoyl-sn-glycerol 3-phosphate <=> 2 H+ + Glycerol 3-phosphate + Octadecenoate (n-C18:1) in the cytosol. Lysophospholipase L2 2 acylglycerophosphotidate n C18 1 (EC 3.1.1.5), encoded by Psychrobacter_sp._A19_bc63__testmultiplegenomes.RAST.CDS.857 or Psychrobacter_sp._A19_bc63__testmultiplegenomes.RAST.CDS.2415.
- Glycerol 3-phosphate + CDP-1,2-didodecanoylglycerol <=> CMP + Phosphatidylglycerophosphate (didodecanoyl, n-C12:0) in the cytosol. Phosphatidylglycerol synthase n C12 0 (EC 2.7.8.5), encoded by Psychrobacter_sp._A19_bc63__testmultiplegenomes.RAST.CDS.149.
- H2O + Phosphatidylglycerophosphate (didodecanoyl, n-C12:0) => H+ + Phosphate + Phosphatidylglycerol (didodecanoyl, n-C12:0) in the cytosol. phosphatidylglycerol phosphate phosphatase periplasm n C14 0 (EC 3.1.3.27), encoded by Psychrobacter_sp._A19_bc63__testmultiplegenomes.RAST.CDS.3319.
- Glycerol 3-phosphate + CDP-1,2-ditetradecanoylglycerol <=> CMP + Phosphatidylglycerophosphate (ditetradecanoyl, n-C14:0) in the cytosol. Phosphatidylglycerol synthase n C14 0 (EC 2.7.8.5), encoded by Psychrobacter_sp._A19_bc63__testmultiplegenomes.RAST.CDS.149.
- H2O + Phosphatidylglycerophosphate (ditetradecanoyl, n-C14:0) => H+ + Phosphate + Phosphatidylglycerol (ditetradecanoyl, n-C14:0) in the cytosol. phosphatidylglycerol phosphate phosphatase periplasm n C14 0 (EC 3.1.3.27), encoded by Psychrobacter_sp._A19_bc63__testmultiplegenomes.RAST.CDS.3319.
- H2O + Phosphatidylglycerol (ditetradecanoyl, n-C14:0) <=> H+ + Tetradecanoate (n-C14:0) + 2-Acyl-sn-glycero-3-phosphoglycerol (n-C14:0) in the cytosol. Phospholipase A1 phosphatidylglycerol n C14 0 periplasm (EC 3.1.1.32), encoded by Psychrobacter_sp._A19_bc63__testmultiplegenomes.RAST.CDS.231.
- H2O + 1-Acyl-sn-glycero-3-phosphoethanolamine (n-C14:0) <=> H+ + Sn-Glycero-3-phosphoethanolamine + Tetradecanoate (n-C14:0) in the cytosol. Lysophospholipase L1 2 acylglycerophosphoethanolamine n C14 0 periplasm (EC 3.1.1.5), encoded by Psychrobacter_sp._A19_bc63__testmultiplegenomes.RAST.CDS.857 or Psychrobacter_sp._A19_bc63__testmultiplegenomes.RAST.CDS.2415.
- H2O + 1-Acyl-sn-glycero-3-phosphoethanolamine (n-C14:1) <=> H+ + Sn-Glycero-3-phosphoethanolamine + Tetradecenoate (n-C14:1) in the cytosol. Lysophospholipase L1 2 acylglycerophosphoethanolamine n C14 1 periplasm (EC 3.1.1.5), encoded by Psychrobacter_sp._A19_bc63__testmultiplegenomes.RAST.CDS.2415 or Psychrobacter_sp._A19_bc63__testmultiplegenomes.RAST.CDS.857.
- H2O + 1-Acyl-sn-glycero-3-phosphoethanolamine (n-C16:0) <=> H+ + Hexadecanoate (n-C16:0) + Sn-Glycero-3-phosphoethanolamine in the cytosol. Lysophospholipase L1 2 acylglycerophosphoethanolamine n C16 0 periplasm (EC 3.1.1.5), encoded by Psychrobacter_sp._A19_bc63__testmultiplegenomes.RAST.CDS.2415 or Psychrobacter_sp._A19_bc63__testmultiplegenomes.RAST.CDS.857.
- H2O + 1-Acyl-sn-glycero-3-phosphoethanolamine (n-C16:1) <=> H+ + Sn-Glycero-3-phosphoethanolamine + Hexadecenoate (n-C16:1) in the cytosol. Lysophospholipase L1 2 acylglycerophosphoethanolamine n C16 1 periplasm (EC 3.1.1.5), encoded by Psychrobacter_sp._A19_bc63__testmultiplegenomes.RAST.CDS.2415 or Psychrobacter_sp._A19_bc63__testmultiplegenomes.RAST.CDS.857.
- H2O + 2-Acyl-sn-glycero-3-phosphoethanolamine (n-C14:0) <=> H+ + Sn-Glycero-3-phosphoethanolamine + Tetradecanoate (n-C14:0) in the cytosol. Lysophospholipase L2 2 acylglycerophosphoethanolamine n C14 0 (EC 3.1.1.5), encoded by Psychrobacter_sp._A19_bc63__testmultiplegenomes.RAST.CDS.2415 or Psychrobacter_sp._A19_bc63__testmultiplegenomes.RAST.CDS.857.
- H2O + 2-Acyl-sn-glycero-3-phosphoethanolamine (n-C16:0) <=> H+ + Hexadecanoate (n-C16:0) + Sn-Glycero-3-phosphoethanolamine in the cytosol. Lysophospholipase L2 2 acylglycerophosphoethanolamine n C16 0 (EC 3.1.1.5), encoded by Psychrobacter_sp._A19_bc63__testmultiplegenomes.RAST.CDS.857 or Psychrobacter_sp._A19_bc63__testmultiplegenomes.RAST.CDS.2415.
- H2O + 2-Acyl-sn-glycero-3-phosphoethanolamine (n-C16:1) <=> H+ + Sn-Glycero-3-phosphoethanolamine + Hexadecenoate (n-C16:1) in the cytosol. Lysophospholipase L2 2 acylglycerophosphoethanolamine n C16 1 (EC 3.1.1.5), encoded by Psychrobacter_sp._A19_bc63__testmultiplegenomes.RAST.CDS.857 or Psychrobacter_sp._A19_bc63__testmultiplegenomes.RAST.CDS.2415.
- H2O + 2-Acyl-sn-glycero-3-phosphoethanolamine (n-C18:0) <=> H+ + Sn-Glycero-3-phosphoethanolamine + Octadecanoate (n-C18:0) in the cytosol. Lysophospholipase L2 2 acylglycerophosphoethanolamine n C18 0 (EC 3.1.1.5), encoded by Psychrobacter_sp._A19_bc63__testmultiplegenomes.RAST.CDS.2415 or Psychrobacter_sp._A19_bc63__testmultiplegenomes.RAST.CDS.857.
- H2O + 2-Acyl-sn-glycero-3-phosphoethanolamine (n-C18:1) <=> H+ + Sn-Glycero-3-phosphoethanolamine + Octadecenoate (n-C18:1) in the cytosol. Lysophospholipase L2 2 acylglycerophosphoethanolamine n C18 1 (EC 3.1.1.5), encoded by Psychrobacter_sp._A19_bc63__testmultiplegenomes.RAST.CDS.857 or Psychrobacter_sp._A19_bc63__testmultiplegenomes.RAST.CDS.2415.
- H2O + 1,2-dioctadec-11-enoyl-sn-glycerol 3-phosphate <=> H+ + Octadecenoate (n-C18:1) + 2-octadec-11-enoyl-sn-glycerol 3-phosphate in the cytosol. Phospholipase A1 phosphatidate n C18 1 periplasm (EC 3.1.1.32), encoded by Psychrobacter_sp._A19_bc63__testmultiplegenomes.RAST.CDS.231.
- H2O + Phosphatidylethanolamine (dioctadec-11-enoyl, n-C18:1) <=> H+ + Octadecenoate (n-C18:1) + 2-Acyl-sn-glycero-3-phosphoethanolamine (n-C18:1) in the cytosol. Phospholipase A1 phosphatidylethanolamine n C18 1 periplasm (EC 3.1.1.32), encoded by Psychrobacter_sp._A19_bc63__testmultiplegenomes.RAST.CDS.231.
- H2O + 1,2-dioctadec-11-enoyl-sn-glycerol 3-phosphate <=> H+ + 1-octadec-11-enoyl-sn-glycerol 3-phosphate + Octadecenoate (n-C18:1) in the cytosol. Phospholipase A2 phosphatidate n C18 1 periplasm (EC 3.1.1.4), encoded by Psychrobacter_sp._A19_bc63__testmultiplegenomes.RAST.CDS.231.
- H2O + Phosphatidylglycerol (dioctadec-11-enoyl, n-C18:1) <=> H+ + Octadecenoate (n-C18:1) + 1-Acyl-sn-glycero-3-phosphoglycerol (n-C18:1) in the cytosol. Phospholipase A2 phosphatidylglycerol n C18 1 periplasm (EC 3.1.1.4), encoded by Psychrobacter_sp._A19_bc63__testmultiplegenomes.RAST.CDS.231.
- ATP + CoA + Octadecenoate (n-C18:1) => Diphosphate + AMP + Octadecenoyl-CoA (n-C18:1CoA) in the cytosol. fatty acid CoA ligase octadecenoate, encoded by Psychrobacter_sp._A19_bc63__testmultiplegenomes.RAST.CDS.103 or Psychrobacter_sp._A19_bc63__testmultiplegenomes.RAST.CDS.814 or Psychrobacter_sp._A19_bc63__testmultiplegenomes.RAST.CDS.1899 or Psychrobacter_sp._A19_bc63__testmultiplegenomes.RAST.CDS.1900 or Psychrobacter_sp._A19_bc63__testmultiplegenomes.RAST.CDS.2929 or Psychrobacter_sp._A19_bc63__testmultiplegenomes.RAST.CDS.2930 or Psychrobacter_sp._A19_bc63__testmultiplegenomes.RAST.CDS.1898 or Psychrobacter_sp._A19_bc63__testmultiplegenomes.RAST.CDS.815.
- H2O + 1,2-dioctadecanoyl-sn-glycerol 3-phosphate <=> H+ + Octadecanoate (n-C18:0) + 2-octadecanoyl-sn-glycerol 3-phosphate in the cytosol. Phospholipase A1 phosphatidate n C18 0 periplasm (EC 3.1.1.32), encoded by Psychrobacter_sp._A19_bc63__testmultiplegenomes.RAST.CDS.231 or Psychrobacter_sp._A19_bc63__testmultiplegenomes.RAST.CDS.232.
- H2O + Phosphatidylethanolamine (dioctadecanoyl, n-C18:0) <=> H+ + Octadecanoate (n-C18:0) + 2-Acyl-sn-glycero-3-phosphoethanolamine (n-C18:0) in the cytosol. Phospholipase A1 phosphatidylethanolamine n C18 0 periplasm (EC 3.1.1.32), encoded by Psychrobacter_sp._A19_bc63__testmultiplegenomes.RAST.CDS.231.
- H2O + Phosphatidylglycerol (dioctadecanoyl, n-C18:0) <=> H+ + Octadecanoate (n-C18:0) + 2-Acyl-sn-glycero-3-phosphoglycerol (n-C18:0) in the cytosol. Phospholipase A1 phosphatidylglycerol n C18 0 periplasm (EC 3.1.1.32), encoded by Psychrobacter_sp._A19_bc63__testmultiplegenomes.RAST.CDS.231.
- H2O + 1,2-dioctadecanoyl-sn-glycerol 3-phosphate <=> 2 H+ + Octadecanoate (n-C18:0) + 1-octadecanoyl-sn-glycerol 3-phosphate in the cytosol. Phospholipase A2 phosphatidate n C18 0 periplasm (EC 3.1.1.4), encoded by Psychrobacter_sp._A19_bc63__testmultiplegenomes.RAST.CDS.231.
- H2O + Phosphatidylglycerol (dioctadecanoyl, n-C18:0) <=> H+ + Octadecanoate (n-C18:0) + 1-Acyl-sn-glycero-3-phosphoglycerol (n-C18:0) in the cytosol. Phospholipase A2 phosphatidylglycerol n C18 0 periplasm (EC 3.1.1.4), encoded by Psychrobacter_sp._A19_bc63__testmultiplegenomes.RAST.CDS.231.
- H2O + 1,2-dihexadec-9-enoyl-sn-glycerol 3-phosphate <=> H+ + Hexadecenoate (n-C16:1) + 2-hexadec-9-enoyl-sn-glycerol 3-phosphate in the cytosol. Phospholipase A1 phosphatidate n C16 1 periplasm (EC 3.1.1.32), encoded by Psychrobacter_sp._A19_bc63__testmultiplegenomes.RAST.CDS.231.
- H2O + Phosphatidylethanolamine (dihexadec-9enoyl, n-C16:1) <=> H+ + Hexadecenoate (n-C16:1) + 2-Acyl-sn-glycero-3-phosphoethanolamine (n-C16:1) in the cytosol. Phospholipase A1 phosphatidylethanolamine n C16 1 periplasm (EC 3.1.1.32), encoded by Psychrobacter_sp._A19_bc63__testmultiplegenomes.RAST.CDS.231.
- H2O + Phosphatidylglycerol (dihexadec-9-enoyl, n-C16:1) <=> H+ + Hexadecenoate (n-C16:1) + 2-Acyl-sn-glycero-3-phosphoglycerol (n-C16:1) in the cytosol. Phospholipase A1 phosphatidylglycerol n C16 1 periplasm (EC 3.1.1.32), encoded by Psychrobacter_sp._A19_bc63__testmultiplegenomes.RAST.CDS.231.
- H2O + 1,2-dihexadec-9-enoyl-sn-glycerol 3-phosphate <=> H+ + Hexadecenoate (n-C16:1) + 1-hexadec-9-enoyl-sn-glycerol 3-phosphate in the cytosol. Phospholipase A2 phosphatidate n C16 1 periplasm (EC 3.1.1.4), encoded by Psychrobacter_sp._A19_bc63__testmultiplegenomes.RAST.CDS.231.
- H2O + Phosphatidylethanolamine (dihexadec-9enoyl, n-C16:1) <=> H+ + Hexadecenoate (n-C16:1) + 1-Acyl-sn-glycero-3-phosphoethanolamine (n-C16:1) in the cytosol. Phospholipase A2 phosphatidylethanolamine n C16 1 periplasm (EC 3.1.1.4), encoded by Psychrobacter_sp._A19_bc63__testmultiplegenomes.RAST.CDS.231.
- H2O + Phosphatidylglycerol (dihexadec-9-enoyl, n-C16:1) <=> H+ + Hexadecenoate (n-C16:1) + 1-Acyl-sn-glycero-3-phosphoglycerol (n-C16:1) in the cytosol. Phospholipase A2 phosphatidylglycerol n C16 1 periplasm (EC 3.1.1.4), encoded by Psychrobacter_sp._A19_bc63__testmultiplegenomes.RAST.CDS.231.
- ATP + CoA + Hexadecenoate (n-C16:1) => Diphosphate + AMP + Hexadecenoyl-CoA (n-C16:1CoA) in the cytosol. fatty acid CoA ligase hexadecenoate peroxisomal, encoded by Psychrobacter_sp._A19_bc63__testmultiplegenomes.RAST.CDS.814 or Psychrobacter_sp._A19_bc63__testmultiplegenomes.RAST.CDS.1899 or Psychrobacter_sp._A19_bc63__testmultiplegenomes.RAST.CDS.1900 or Psychrobacter_sp._A19_bc63__testmultiplegenomes.RAST.CDS.103 or Psychrobacter_sp._A19_bc63__testmultiplegenomes.RAST.CDS.2930 or Psychrobacter_sp._A19_bc63__testmultiplegenomes.RAST.CDS.1898 or Psychrobacter_sp._A19_bc63__testmultiplegenomes.RAST.CDS.815 or Psychrobacter_sp._A19_bc63__testmultiplegenomes.RAST.CDS.2929.
- H2O + 1,2-dihexadecanoyl-sn-glycerol 3-phosphate <=> H+ + Hexadecanoate (n-C16:0) + 2-hexadecanoyl-sn-glycerol 3-phosphate in the cytosol. Phospholipase A1 phosphatidate n C16 0 periplasm (EC 3.1.1.32), encoded by Psychrobacter_sp._A19_bc63__testmultiplegenomes.RAST.CDS.231.
- H2O + Phosphatidylethanolamine (dihexadecanoyl, n-C16:0) <=> H+ + Hexadecanoate (n-C16:0) + 2-Acyl-sn-glycero-3-phosphoethanolamine (n-C16:0) in the cytosol. Phospholipase A1 phosphatidylethanolamine n C16 0 periplasm (EC 3.1.1.32), encoded by Psychrobacter_sp._A19_bc63__testmultiplegenomes.RAST.CDS.231.
- Phosphatidylethanolamine (dihexadecanoyl, n-C16:0) + alipp <=> H+ + 2-Acyl-sn-glycero-3-phosphoethanolamine (n-C16:0) + lipp in the cytosol. apolipoprotein N acyltransferase phosphatidylethanolamine periplasm, encoded by Psychrobacter_sp._A19_bc63__testmultiplegenomes.RAST.CDS.3087 or Psychrobacter_sp._A19_bc63__testmultiplegenomes.RAST.CDS.3088.
- alipp + Phosphatidylglycerol (dihexadecanoyl, n-C16:0) <=> H+ + lipp + 2-Acyl-sn-glycero-3-phosphoglycerol (n-C16:0) in the cytosol. apolipoprotein N acyltransferase phosphatidylglycerol periplasm, encoded by Psychrobacter_sp._A19_bc63__testmultiplegenomes.RAST.CDS.3087 or Psychrobacter_sp._A19_bc63__testmultiplegenomes.RAST.CDS.3088.
- H2O + Phosphatidylglycerol (dihexadecanoyl, n-C16:0) <=> H+ + Hexadecanoate (n-C16:0) + 2-Acyl-sn-glycero-3-phosphoglycerol (n-C16:0) in the cytosol. Phospholipase A1 phosphatidylglycerol n C16 0 periplasm (EC 3.1.1.32), encoded by Psychrobacter_sp._A19_bc63__testmultiplegenomes.RAST.CDS.231.
- H2O + 1,2-dihexadecanoyl-sn-glycerol 3-phosphate <=> H+ + Hexadecanoate (n-C16:0) + 1-hexadecanoyl-sn-glycerol 3-phosphate in the cytosol. Phospholipase A2 phosphatidate n C16 0 periplasm (EC 3.1.1.4), encoded by Psychrobacter_sp._A19_bc63__testmultiplegenomes.RAST.CDS.231.
- H2O + Phosphatidylethanolamine (dihexadecanoyl, n-C16:0) <=> H+ + Hexadecanoate (n-C16:0) + 1-Acyl-sn-glycero-3-phosphoethanolamine (n-C16:0) in the cytosol. Phospholipase A2 phosphatidylethanolamine n C16 0 periplasm (EC 3.1.1.4), encoded by Psychrobacter_sp._A19_bc63__testmultiplegenomes.RAST.CDS.231.
- H2O + Phosphatidylglycerol (dihexadecanoyl, n-C16:0) <=> H+ + Hexadecanoate (n-C16:0) + 1-Acyl-sn-glycero-3-phosphoglycerol (n-C16:0) in the cytosol. Phospholipase A2 phosphatidylglycerol n C16 0 periplasm (EC 3.1.1.4), encoded by Psychrobacter_sp._A19_bc63__testmultiplegenomes.RAST.CDS.231.
- H2O + 1,2-ditetradecanoyl-sn-glycerol 3-phosphate <=> H+ + Tetradecanoate (n-C14:0) + 2-tetradecanoyl-sn-glycerol 3-phosphate in the cytosol. Phospholipase A1 phosphatidate n C14 0 periplasm (EC 3.1.1.32), encoded by Psychrobacter_sp._A19_bc63__testmultiplegenomes.RAST.CDS.231.
- H2O + Phosphatidylethanolamine (ditetradecanoyl, n-C14:0) <=> H+ + Tetradecanoate (n-C14:0) + 2-Acyl-sn-glycero-3-phosphoethanolamine (n-C14:0) in the cytosol. Phospholipase A1 phosphatidylethanolamine n C14 0 periplasm (EC 3.1.1.32), encoded by Psychrobacter_sp._A19_bc63__testmultiplegenomes.RAST.CDS.231.
- H2O + 1,2-ditetradecanoyl-sn-glycerol 3-phosphate <=> 2 H+ + Tetradecanoate (n-C14:0) + 1-tetradecanoyl-sn-glycerol 3-phosphate in the cytosol. Phospholipase A2 phosphatidate n C14 0 periplasm (EC 3.1.1.4), encoded by Psychrobacter_sp._A19_bc63__testmultiplegenomes.RAST.CDS.231.
- H2O + Phosphatidylethanolamine (ditetradecanoyl, n-C14:0) <=> H+ + Tetradecanoate (n-C14:0) + 1-Acyl-sn-glycero-3-phosphoethanolamine (n-C14:0) in the cytosol. Phospholipase A2 phosphatidylethanolamine n C14 0 periplasm (EC 3.1.1.4), encoded by Psychrobacter_sp._A19_bc63__testmultiplegenomes.RAST.CDS.231.
- H2O + Phosphatidylglycerol (ditetradecanoyl, n-C14:0) <=> H+ + Tetradecanoate (n-C14:0) + 1-Acyl-sn-glycero-3-phosphoglycerol (n-C14:0) in the cytosol. Phospholipase A2 phosphatidylglycerol n C14 0 periplasm (EC 3.1.1.4), encoded by Psychrobacter_sp._A19_bc63__testmultiplegenomes.RAST.CDS.231.
- Glycerol 3-phosphate + CDP-1,2-ditetradec-7-enoylglycerol <=> CMP + Phosphatidylglycerophosphate (ditetradec-7-enoyl, n-C14:1) in the cytosol. Phosphatidylglycerol synthase n C14 1 (EC 2.7.8.5), encoded by Psychrobacter_sp._A19_bc63__testmultiplegenomes.RAST.CDS.149.
- H2O + Phosphatidylglycerophosphate (ditetradec-7-enoyl, n-C14:1) => H+ + Phosphate + Phosphatidylglycerol (ditetradec-7-enoyl, n-C14:1) in the cytosol. phosphatidylglycerol phosphate phosphatase periplasm n C14 1 (EC 3.1.3.27), encoded by Psychrobacter_sp._A19_bc63__testmultiplegenomes.RAST.CDS.3319.
- H2O + Phosphatidylglycerol (ditetradec-7-enoyl, n-C14:1) => H+ + Tetradecenoate (n-C14:1) + 2-Acyl-sn-glycero-3-phosphoglycerol (n-C14:1) in the cytosol. Phospholipase A1 phosphatidylglycerol n C14 1 periplasm (EC 3.1.1.32), encoded by Psychrobacter_sp._A19_bc63__testmultiplegenomes.RAST.CDS.231.
- H2O + 2-Acyl-sn-glycero-3-phosphoglycerol (n-C14:1) => H+ + Tetradecenoate (n-C14:1) + Glycerophosphoglycerol in the cytosol. Lysophospholipase L2 2 acylglycerophosphoglycerol n C14 1 (EC 3.1.1.5), encoded by Psychrobacter_sp._A19_bc63__testmultiplegenomes.RAST.CDS.2415 or Psychrobacter_sp._A19_bc63__testmultiplegenomes.RAST.CDS.857.
- H2O + Phosphatidylglycerol (ditetradec-7-enoyl, n-C14:1) => H+ + Tetradecenoate (n-C14:1) + 1-Acyl-sn-glycero-3-phosphoglycerol (n-C14:1) in the cytosol. Phospholipase A2 phosphatidylglycerol n C14 1 periplasm (EC 3.1.1.4), encoded by Psychrobacter_sp._A19_bc63__testmultiplegenomes.RAST.CDS.231.
- Glycerol 3-phosphate + CDP-1,2-dihexadecanoylglycerol <=> CMP + Phosphatidylglycerophosphate (dihexadecanoyl, n-C16:0) in the cytosol. Phosphatidylglycerol synthase n C16 0 (EC 2.7.8.5), encoded by Psychrobacter_sp._A19_bc63__testmultiplegenomes.RAST.CDS.149.
- H2O + Phosphatidylglycerophosphate (dihexadecanoyl, n-C16:0) => H+ + Phosphate + Phosphatidylglycerol (dihexadecanoyl, n-C16:0) in the cytosol. phosphatidylglycerol phosphate phosphatase periplasm n C16 0 (EC 3.1.3.27), encoded by Psychrobacter_sp._A19_bc63__testmultiplegenomes.RAST.CDS.3319.
- Glycerol 3-phosphate + CDP-1,2-dihexadec-9-enoylglycerol <=> CMP + Phosphatidylglycerophosphate (dihexadec-9-enoyl, n-C16:1) in the cytosol. Phosphatidylglycerol synthase n C16 1 (EC 2.7.8.5), encoded by Psychrobacter_sp._A19_bc63__testmultiplegenomes.RAST.CDS.149.
- H2O + Phosphatidylglycerophosphate (dihexadec-9-enoyl, n-C16:1) => H+ + Phosphate + Phosphatidylglycerol (dihexadec-9-enoyl, n-C16:1) in the cytosol. phosphatidylglycerol phosphate phosphatase periplasm n C16 1 (EC 3.1.3.27), encoded by Psychrobacter_sp._A19_bc63__testmultiplegenomes.RAST.CDS.3319.
- Glycerol 3-phosphate + CDP-1,2-dioctadecanoylglycerol <=> CMP + Phosphatidylglycerophosphate (dioctadecanoyl, n-C18:0) in the cytosol. Phosphatidylglycerol synthase n C18 0 (EC 2.7.8.5), encoded by Psychrobacter_sp._A19_bc63__testmultiplegenomes.RAST.CDS.149.
- H2O + Phosphatidylglycerophosphate (dioctadecanoyl, n-C18:0) => H+ + Phosphate + Phosphatidylglycerol (dioctadecanoyl, n-C18:0) in the cytosol. phosphatidylglycerol phosphate phosphatase periplasm n C18 0 (EC 3.1.3.27), encoded by Psychrobacter_sp._A19_bc63__testmultiplegenomes.RAST.CDS.3319.
- 2 Phosphatidylglycerol (dioctadecanoyl, n-C18:0) => Glycerol + Cardiolipin (tetraoctadecanoyl, n-C18:0) in the cytosol. stearoyl cardiolipin synthase, encoded by unknown gene.
- H+ + Glycerol 3-phosphate + Palmitoyl-CoA (n-C16:0CoA) => CoA + 1-hexadecanoyl-sn-glycerol 3-phosphate in the cytosol. glycerol 3 phosphate acyl coa acyltransferase 16 0 (EC 2.3.1.15), encoded by Psychrobacter_sp._A19_bc63__testmultiplegenomes.RAST.CDS.50 or Psychrobacter_sp._A19_bc63__testmultiplegenomes.RAST.CDS.51.
- Glycerol 3-phosphate + Tetradecanoyl-CoA (n-C14:0CoA) => CoA + 1-tetradecanoyl-sn-glycerol 3-phosphate in the cytosol. myristoyl glycerol 3 phosphate O acyltransferase (EC 2.3.1.15), encoded by Psychrobacter_sp._A19_bc63__testmultiplegenomes.RAST.CDS.50 or Psychrobacter_sp._A19_bc63__testmultiplegenomes.RAST.CDS.51.
- Glycerol 3-phosphate + cdpdihpdecg <=> CMP + pgpi17 in the cytosol. isoheptadecanoyl CDPdiacylglycerol sn glycerol 3 phosphate 3 phosphatidyltransferase (EC 2.7.8.5), encoded by Psychrobacter_sp._A19_bc63__testmultiplegenomes.RAST.CDS.149.
- H2O + pgpi17 => H+ + Phosphate + pgi17 in the cytosol. isoheptadecanoyl Phosphatidylglycerophosphate phosphohydrolase (EC 3.1.3.27), encoded by Psychrobacter_sp._A19_bc63__testmultiplegenomes.RAST.CDS.3319.
- Glycerol 3-phosphate + cdpdaihpdecg <=> CMP + pgpai17 in the cytosol. anteisoheptadecanoyl CDPdiacylglycerol sn glycerol 3 phosphate 3 phosphatidyltransferase (EC 2.7.8.5), encoded by Psychrobacter_sp._A19_bc63__testmultiplegenomes.RAST.CDS.149.
- H2O + pgpai17 => H+ + Phosphate + pgai17 in the cytosol. anteisoheptadecanoyl Phosphatidylglycerophosphate phosphohydrolase (EC 3.1.3.27), encoded by Psychrobacter_sp._A19_bc63__testmultiplegenomes.RAST.CDS.3319.
- Glycerol 3-phosphate + cdpditdecg <=> CMP + pgpi14 in the cytosol. isotetradecanoyl CDPdiacylglycerol sn glycerol 3 phosphate 3 phosphatidyltransferase (EC 2.7.8.5), encoded by Psychrobacter_sp._A19_bc63__testmultiplegenomes.RAST.CDS.149.
- H2O + pgpi14 => H+ + Phosphate + pgi14 in the cytosol. isotetradecanoyl Phosphatidylglycerophosphate phosphohydrolase (EC 3.1.3.27), encoded by Psychrobacter_sp._A19_bc63__testmultiplegenomes.RAST.CDS.3319.
- Glycerol 3-phosphate + cdpdipdecg <=> CMP + pgpi15 in the cytosol. isopentadecanoyl CDPdiacylglycerol sn glycerol 3 phosphate 3 phosphatidyltransferase (EC 2.7.8.5), encoded by Psychrobacter_sp._A19_bc63__testmultiplegenomes.RAST.CDS.149.
- H2O + pgpi15 => H+ + Phosphate + pgi15 in the cytosol. isopentadecanoyl Phosphatidylglycerophosphate phosphohydrolase (EC 3.1.3.27), encoded by Psychrobacter_sp._A19_bc63__testmultiplegenomes.RAST.CDS.3319.
- Glycerol 3-phosphate + cdpdaipdecg <=> CMP + pgpai15 in the cytosol. anteisopentadecanoyl CDPdiacylglycerol sn glycerol 3 phosphate 3 phosphatidyltransferase (EC 2.7.8.5), encoded by Psychrobacter_sp._A19_bc63__testmultiplegenomes.RAST.CDS.149.
- H2O + pgpai15 => H+ + Phosphate + pgai15 in the cytosol. anteisopentadecanoyl Phosphatidylglycerophosphate phosphohydrolase (EC 3.1.3.27), encoded by Psychrobacter_sp._A19_bc63__testmultiplegenomes.RAST.CDS.3319.
- Glycerol 3-phosphate + cdpdihdecg <=> CMP + pgpi16 in the cytosol. isohexadecanoyl CDPdiacylglycerol sn glycerol 3 phosphate 3 phosphatidyltransferase (EC 2.7.8.5), encoded by Psychrobacter_sp._A19_bc63__testmultiplegenomes.RAST.CDS.149.
- H2O + pgpi16 => H+ + Phosphate + pgi16 in the cytosol. isohexadecanoyl Phosphatidylglycerophosphate phosphohydrolase (EC 3.1.3.27), encoded by Psychrobacter_sp._A19_bc63__testmultiplegenomes.RAST.CDS.3319.
- L-Serine + CDP-1,2-didodecanoylglycerol => 2 H+ + CMP + Phosphatidylserine (didodecanoyl, n-C12:0) in the cytosol. Phosphatidylserine syntase n C12 0 (EC 2.7.8.8), encoded by Psychrobacter_sp._A19_bc63__testmultiplegenomes.RAST.CDS.656 or Psychrobacter_sp._A19_bc63__testmultiplegenomes.RAST.CDS.657.
- 2 H+ + Phosphatidylserine (didodecanoyl, n-C12:0) => CO2 + Phosphatidylethanolamine (didodecanoyl, n-C12:0) in the cytosol. Phosphatidylserine decarboxylase n C12 0 (EC 4.1.1.65), encoded by Psychrobacter_sp._A19_bc63__testmultiplegenomes.RAST.CDS.3015.
- L-Serine + CDP-1,2-ditetradecanoylglycerol => 2 H+ + CMP + Phosphatidylserine (ditetradecanoyl, n-C14:0) in the cytosol. Phosphatidylserine syntase n C14 0 (EC 2.7.8.8), encoded by Psychrobacter_sp._A19_bc63__testmultiplegenomes.RAST.CDS.657 or Psychrobacter_sp._A19_bc63__testmultiplegenomes.RAST.CDS.656.
- 2 H+ + Phosphatidylserine (ditetradecanoyl, n-C14:0) => CO2 + Phosphatidylethanolamine (ditetradecanoyl, n-C14:0) in the cytosol. Phosphatidylserine decarboxylase n C14 0 (EC 4.1.1.65), encoded by Psychrobacter_sp._A19_bc63__testmultiplegenomes.RAST.CDS.3015.
- L-Serine + CDP-1,2-ditetradec-7-enoylglycerol => 2 H+ + CMP + Phosphatidylserine (ditetradec-7-enoyl, n-C14:1) in the cytosol. Phosphatidylserine syntase n C14 1 (EC 2.7.8.8), encoded by Psychrobacter_sp._A19_bc63__testmultiplegenomes.RAST.CDS.656 or Psychrobacter_sp._A19_bc63__testmultiplegenomes.RAST.CDS.657.
- 2 H+ + Phosphatidylserine (ditetradec-7-enoyl, n-C14:1) => CO2 + Phosphatidylethanolamine (ditetradec-7-enoyl, n-C14:1) in the cytosol. Phosphatidylserine decarboxylase n C14 1 (EC 4.1.1.65), encoded by Psychrobacter_sp._A19_bc63__testmultiplegenomes.RAST.CDS.3015.
- H2O + Phosphatidylethanolamine (ditetradec-7-enoyl, n-C14:1) => H+ + Tetradecenoate (n-C14:1) + 2-Acyl-sn-glycero-3-phosphoethanolamine (n-C14:1) in the cytosol. Phospholipase A1 phosphatidylethanolamine n C14 1 periplasm (EC 3.1.1.32), encoded by Psychrobacter_sp._A19_bc63__testmultiplegenomes.RAST.CDS.231.
- H2O + 2-Acyl-sn-glycero-3-phosphoethanolamine (n-C14:1) => H+ + Sn-Glycero-3-phosphoethanolamine + Tetradecenoate (n-C14:1) in the cytosol. Lysophospholipase L2 2 acylglycerophosphoethanolamine n C14 1 (EC 3.1.1.5), encoded by Psychrobacter_sp._A19_bc63__testmultiplegenomes.RAST.CDS.2415 or Psychrobacter_sp._A19_bc63__testmultiplegenomes.RAST.CDS.857.
- H2O + Phosphatidylethanolamine (ditetradec-7-enoyl, n-C14:1) => H+ + Tetradecenoate (n-C14:1) + 1-Acyl-sn-glycero-3-phosphoethanolamine (n-C14:1) in the cytosol. Phospholipase A2 phosphatidylethanolamine n C14 1 periplasm (EC 3.1.1.4), encoded by Psychrobacter_sp._A19_bc63__testmultiplegenomes.RAST.CDS.231.
- L-Serine + CDP-1,2-dihexadecanoylglycerol => 2 H+ + CMP + Phosphatidylserine (dihexadecanoyl, n-C16:0) in the cytosol. Phosphatidylserine syntase n C16 0 (EC 2.7.8.8), encoded by Psychrobacter_sp._A19_bc63__testmultiplegenomes.RAST.CDS.656 or Psychrobacter_sp._A19_bc63__testmultiplegenomes.RAST.CDS.657.
- 2 H+ + Phosphatidylserine (dihexadecanoyl, n-C16:0) => CO2 + Phosphatidylethanolamine (dihexadecanoyl, n-C16:0) in the cytosol. Phosphatidylserine decarboxylase n C16 0 (EC 4.1.1.65), encoded by Psychrobacter_sp._A19_bc63__testmultiplegenomes.RAST.CDS.3015.
- L-Serine + CDP-1,2-dihexadec-9-enoylglycerol => 2 H+ + CMP + Phosphatidylserine (dihexadec-9-enoyl, n-C16:1) in the cytosol. Phosphatidylserine syntase n C16 1 (EC 2.7.8.8), encoded by Psychrobacter_sp._A19_bc63__testmultiplegenomes.RAST.CDS.657 or Psychrobacter_sp._A19_bc63__testmultiplegenomes.RAST.CDS.656.
- 2 H+ + Phosphatidylserine (dihexadec-9-enoyl, n-C16:1) => CO2 + Phosphatidylethanolamine (dihexadec-9enoyl, n-C16:1) in the cytosol. Phosphatidylserine decarboxylase n C16 1 (EC 4.1.1.65), encoded by Psychrobacter_sp._A19_bc63__testmultiplegenomes.RAST.CDS.3015.
- L-Serine + CDP-1,2-dioctadecanoylglycerol => 2 H+ + CMP + Phosphatidylserine (dioctadecanoyl, n-C18:0) in the cytosol. Phosphatidylserine syntase n C18 0 (EC 2.7.8.8), encoded by Psychrobacter_sp._A19_bc63__testmultiplegenomes.RAST.CDS.656 or Psychrobacter_sp._A19_bc63__testmultiplegenomes.RAST.CDS.657.
- 2 H+ + Phosphatidylserine (dioctadecanoyl, n-C18:0) => CO2 + Phosphatidylethanolamine (dioctadecanoyl, n-C18:0) in the cytosol. Phosphatidylserine decarboxylase n C18 0 (EC 4.1.1.65), encoded by Psychrobacter_sp._A19_bc63__testmultiplegenomes.RAST.CDS.3015.
- L-Serine + CDP-1,2-dioctadec-11-enoylglycerol => 2 H+ + CMP + Phosphatidylserine (dioctadec-11-enoyl, n-C18:1) in the cytosol. Phosphatidylserine syntase n C18 1 (EC 2.7.8.8), encoded by Psychrobacter_sp._A19_bc63__testmultiplegenomes.RAST.CDS.657 or Psychrobacter_sp._A19_bc63__testmultiplegenomes.RAST.CDS.656.
- 2 H+ + Phosphatidylserine (dioctadec-11-enoyl, n-C18:1) => CO2 + Phosphatidylethanolamine (dioctadec-11-enoyl, n-C18:1) in the cytosol. Phosphatidylserine decarboxylase n C18 1 (EC 4.1.1.65), encoded by Psychrobacter_sp._A19_bc63__testmultiplegenomes.RAST.CDS.3015.
- L-Serine + cdpdihpdecg => 2 H+ + CMP + psi17 in the cytosol. isoheptadecanoyl CDPdiacylglycerol serine O phosphatidyltransferase (EC 2.7.8.8), encoded by Psychrobacter_sp._A19_bc63__testmultiplegenomes.RAST.CDS.656 or Psychrobacter_sp._A19_bc63__testmultiplegenomes.RAST.CDS.657.
- 2 H+ + psi17 => CO2 + pei17 in the cytosol. isoheptadecanoyl phosphatidylserine decarboxylase (EC 4.1.1.65), encoded by Psychrobacter_sp._A19_bc63__testmultiplegenomes.RAST.CDS.3015.
- L-Serine + cdpdaihpdecg => 2 H+ + CMP + psai17 in the cytosol. anteisoheptadecanoyl CDPdiacylglycerol serine O phosphatidyltransferase (EC 2.7.8.8), encoded by Psychrobacter_sp._A19_bc63__testmultiplegenomes.RAST.CDS.656 or Psychrobacter_sp._A19_bc63__testmultiplegenomes.RAST.CDS.657.
- 2 H+ + psai17 => CO2 + peai17 in the cytosol. anteisoheptadecanoyl phosphatidylserine decarboxylase (EC 4.1.1.65), encoded by Psychrobacter_sp._A19_bc63__testmultiplegenomes.RAST.CDS.3015.
- L-Serine + cdpditdecg => 2 H+ + CMP + psi14 in the cytosol. isotetradecanoyl CDPdiacylglycerol serine O phosphatidyltransferase (EC 2.7.8.8), encoded by Psychrobacter_sp._A19_bc63__testmultiplegenomes.RAST.CDS.657 or Psychrobacter_sp._A19_bc63__testmultiplegenomes.RAST.CDS.656.
- 2 H+ + psi14 => CO2 + pei14 in the cytosol. isotetradecanoyl phosphatidylserine decarboxylase (EC 4.1.1.65), encoded by Psychrobacter_sp._A19_bc63__testmultiplegenomes.RAST.CDS.3015.
- L-Serine + cdpdipdecg => 2 H+ + CMP + psi15 in the cytosol. isopentadecanoyl CDPdiacylglycerol serine O phosphatidyltransferase (EC 2.7.8.8), encoded by Psychrobacter_sp._A19_bc63__testmultiplegenomes.RAST.CDS.656 or Psychrobacter_sp._A19_bc63__testmultiplegenomes.RAST.CDS.657.
- 2 H+ + psi15 => CO2 + pei15 in the cytosol. isopentadecanoyl phosphatidylserine decarboxylase (EC 4.1.1.65), encoded by Psychrobacter_sp._A19_bc63__testmultiplegenomes.RAST.CDS.3015.
- L-Serine + cdpdaipdecg => 2 H+ + CMP + psai15 in the cytosol. anteisopentadecanoyl CDPdiacylglycerol serine O phosphatidyltransferase (EC 2.7.8.8), encoded by Psychrobacter_sp._A19_bc63__testmultiplegenomes.RAST.CDS.656 or Psychrobacter_sp._A19_bc63__testmultiplegenomes.RAST.CDS.657.
- 2 H+ + psai15 => CO2 + peai15 in the cytosol. anteisopentadecanoyl phosphatidylserine decarboxylase (EC 4.1.1.65), encoded by Psychrobacter_sp._A19_bc63__testmultiplegenomes.RAST.CDS.3015.
- L-Serine + cdpdihdecg => 2 H+ + CMP + psi16 in the cytosol. isohexadecanoyl CDPdiacylglycerol serine O phosphatidyltransferase (EC 2.7.8.8), encoded by Psychrobacter_sp._A19_bc63__testmultiplegenomes.RAST.CDS.656 or Psychrobacter_sp._A19_bc63__testmultiplegenomes.RAST.CDS.657.
- 2 H+ + psi16 => CO2 + pei16 in the cytosol. isohexadecanoyl phosphatidylserine decarboxylase (EC 4.1.1.65), encoded by Psychrobacter_sp._A19_bc63__testmultiplegenomes.RAST.CDS.3015.
- CTP + 1,2-ditetradecanoyl-sn-glycerol 3-phosphate => H+ + Diphosphate + CDP-1,2-ditetradecanoylglycerol in the cytosol. CDP diacylglycerol synthetase n C14 0 (EC 2.7.7.41), encoded by Psychrobacter_sp._A19_bc63__testmultiplegenomes.RAST.CDS.2344 or Psychrobacter_sp._A19_bc63__testmultiplegenomes.RAST.CDS.730.
- H2O + Tetradecanoyl-CoA (n-C14:0CoA) => H+ + CoA + Tetradecanoate (n-C14:0) in the cytosol. myristoyl CoA hydrolase (EC 3.1.2.2), encoded by Psychrobacter_sp._A19_bc63__testmultiplegenomes.RAST.CDS.3100.
- Palmitoyl-ACP (n-C16:0ACP) + Malonyl-[acyl-carrier protein] => CO2 + ACP + 3ooctdecACP in the cytosol. 3 Oxooctodecanoyl ACP malonyl acyl carrier protein C acyltransferase decarboxylating (EC 2.3.1.0), encoded by Psychrobacter_sp._A19_bc63__testmultiplegenomes.RAST.CDS.2976 or Psychrobacter_sp._A19_bc63__testmultiplegenomes.RAST.CDS.3080.
- H+ + NADPH + 3ooctdecACP <=> NADP+ + 3hoctdecACP in the cytosol. 3 Hydroxyoctodecanoyl ACP NADP plus oxidoreductase (EC 1.1.1.0), encoded by Psychrobacter_sp._A19_bc63__testmultiplegenomes.RAST.CDS.448 or Psychrobacter_sp._A19_bc63__testmultiplegenomes.RAST.CDS.606.
- 3hoctdecACP <=> H2O + Trans-octadec-2-enoyl-[acyl-carrier protein] in the cytosol. trans Octodec 2 enoyl ACP hydro lyase (EC 4.2.1.0), encoded by Psychrobacter_sp._A19_bc63__testmultiplegenomes.RAST.CDS.2339.
- (R)-3-Hydroxyoctadecanoyl-[acyl-carrier protein] <=> H2O + Trans-octadec-2-enoyl-[acyl-carrier protein] in the cytosol. 3 hydroxyacyl acyl carrier protein dehydratase n C18 0 (EC 4.2.1.61), encoded by Psychrobacter_sp._A19_bc63__testmultiplegenomes.RAST.CDS.2339.
- H+ + NADH + Trans-octadec-2-enoyl-[acyl-carrier protein] <=> NAD+ + Octadecanoyl-ACP (n-C18:0ACP) in the cytosol. enoyl acyl carrier protein reductase NADH n C18 0 (EC 1.3.1.9), encoded by Psychrobacter_sp._A19_bc63__testmultiplegenomes.RAST.CDS.1584.
- H2O + NAD+ + Glyoxylate <=> 2 H+ + NADH + Oxalate in the cytosol. aldehyde dehydrogenase glyoxylate NAD, encoded by Psychrobacter_sp._A19_bc63__testmultiplegenomes.RAST.CDS.1436 or Psychrobacter_sp._A19_bc63__testmultiplegenomes.RAST.CDS.3160 or Psychrobacter_sp._A19_bc63__testmultiplegenomes.RAST.CDS.1212 or Psychrobacter_sp._A19_bc63__testmultiplegenomes.RAST.CDS.2490.